Naphthalene degradation - Acinetobacter sp. C32I
KEGG pathway accx00626
Organism: Acinetobacter sp. C32I
Projected from a reference pathway through KEGG orthologs, so not all of it need apply to this organism.
Only part of this genome's gene assignments is listed here.
Class: Metabolism > Xenobiotics biodegradation and metabolism

Reactions
- 1-Hydroxymethylnaphthalene => 1-Naphthaldehyde. 1-Hydroxymethylnaphthalene + NAD+ <=> 1-Naphthaldehyde + NADH + H+ (R06917, EC 1.1.1.1). Catalysed by S-(hydroxymethyl)glutathione dehydrogenase / alcohol dehydrogenase: NDN13_04980.
- (2-Naphthyl)methanol => 2-Naphthaldehyde. (2-Naphthyl)methanol + NAD+ <=> 2-Naphthaldehyde + NADH + H+ (R06927, EC 1.1.1.1). Catalysed by S-(hydroxymethyl)glutathione dehydrogenase / alcohol dehydrogenase: NDN13_04980.
